One subsystem of AGORA2 Streptococcus thermophilus CNRZ1066, a genome-scale metabolic model of Streptococcus thermophilus CNRZ1066, version 2.01: 4 reactions and 14 genes.

reaction | equation | compartment | EC | gene rule | PMID
Retinol Dehydrogenase (All-Trans) | NAD+ + All-trans-Retinol <-> H+ + NADH + All-trans-Retinal | cytosol | 1.1.1.1, 1.1.1.105 | WP_011227149.1 or WP_011225875.1 or STR_RS04385 or STR_RS04375 or STR_RS08840 or STR_RS08830 or WP_037623252.1 or STR_RS04380 or WP_011225876.1 or STR_RS08835 or STR_RS08850 | -
Retinol Isomerase (11-Cis) | All-trans-Retinol <-> 11-cis-retinol | cytosol | 5.2.1.7 | tpiA | -
Long-Chain-Alcohol O-Fatty-Acyltransferase | Palmitoyl-CoA (n-C16:0CoA) + 11-cis-retinol <-> 11-Cis-Retinyl-Palmitate + CoA | cytosol | 2.3.1.75, 2.3.1.76, 2.3.1.135 | STR_RS06825 or WP_011227420.1 | -
Acyl-CoA:retinol O-acyltransferase | Acyl coenzyme A + All-trans-Retinol <-> Retinyl Ester + CoA + H+ | cytosol | - | STR_RS06825 or WP_011227420.1 | -

Genes: STR_RS06825, WP_011227420.1, WP_011227149.1, WP_011225875.1, STR_RS04385, STR_RS04375, STR_RS08840, STR_RS08830, WP_037623252.1, STR_RS04380, WP_011225876.1, STR_RS08835, STR_RS08850, tpiA

Subsystem: Vitamin A metabolism